One subsystem of YL45 (AGStecher/OMM12-Resource), a genome-scale metabolic model of Turicimonas muris: 7 reactions and 2 genes.

reaction | equation | compartment | EC | gene rule | PMID
pyruvate:pyruvate acetaldehydetransferase (decarboxylating) | H+ + 2 Pyruvate -> CO2 + ALCTT | cytosol | 2.2.1.6, 4.1.3.18 | QQQ97121_1 and QQQ97122_1 | -
2-Acetolactate pyruvate-lyase (carboxylating) | ALCTT + TPP <-> Pyruvate + 2-Hydroxyethyl-ThPP | cytosol | 2.2.1.6, 4.1.3.18 | QQQ97121_1 and QQQ97122_1 | -
pyruvate:thiamin diphosphate acetaldehydetransferase (decarboxylating) | H+ + Pyruvate + TPP -> CO2 + 2-Hydroxyethyl-ThPP | cytosol | 2.2.1.6, 4.1.3.18 | QQQ97121_1 and QQQ97122_1 | -
(S)-2-Aceto-2-hydroxybutanoate pyruvate-lyase (carboxylating) | 2-Hydroxyethyl-ThPP + 2-Oxobutyrate <-> TPP + 2-Aceto-2-hydroxybutanoate | cytosol | 2.2.1.6, 4.1.3.18 | QQQ97121_1 and QQQ97122_1 | -
(S)-2-Acetolactate pyruvate-lyase (carboxylating) | TPP + (2S)-2-hydroxy-2-methyl-3-oxobutanoate <-> Pyruvate + 2-Hydroxyethyl-ThPP | cytosol | 2.2.1.6, 4.1.3.18 | QQQ97121_1 and QQQ97122_1 | -
pyruvate:2-oxobutanoate acetaldehydetransferase (decarboxylating) | H+ + Pyruvate + 2-Oxobutyrate -> CO2 + 2-Aceto-2-hydroxybutanoate | cytosol | 2.2.1.6, 4.1.3.18 | QQQ97121_1 and QQQ97122_1 | -
pyruvate:pyruvate acetaldehydetransferase (decarboxylating) | H+ + 2 Pyruvate -> CO2 + (2S)-2-hydroxy-2-methyl-3-oxobutanoate | cytosol | 2.2.1.6, 4.1.3.18 | QQQ97121_1 and QQQ97122_1 | -

Genes: QQQ97121_1, QQQ97122_1

Subsystem: pyruvate fermentation to (R)-acetoin I